One subsystem of Path2Models BMID000000141424, a genome-scale metabolic model of Stigmatella aurantiaca (strain DW4/3-1): 2 reactions and 1 gene.
The model assigns no subsystems; reactions are grouped by the KEGG pathway of their KEGG reaction, so a group may be only a fragment of its pathway. Arrows are two-way because the pipeline did not curate directions.

reaction | equation | compartment | EC | gene rule | PMID
(N-Acetylneuraminyl)-galactosylglucosylceramide N-acetylgalactosaminyltransferase | H(+) + UDP + beta-D-GalNAc-(1->4)-[alpha-Neu5Ac-(2->3)]-beta-D-Gal-(1->4)-beta-D-Glc-(1<->1')-Cer ⇌ UDP-N-acetyl-alpha-D-galactosamine + alpha-N-acetylneuraminyl-(2->3)-alpha-D-galactosyl-(1->4)-beta-D-glucosyl-(1<->1)-ceramide | intracellular | 2.4.1.165, 2.4.1.92 | STAUR_5314 | -
N-Acetyl-D-galactosaminyl-(N-acetylneuraminyl)-D-galactosyl-D- glucosylceramide N-acetylhexosaminohydrolase | H2O + beta-D-GalNAc-(1->4)-[alpha-Neu5Ac-(2->3)]-beta-D-Gal-(1->4)-beta-D-Glc-(1<->1')-Cer ⇌ N-acetyl-D-galactosamine + alpha-N-acetylneuraminyl-(2->3)-alpha-D-galactosyl-(1->4)-beta-D-glucosyl-(1<->1)-ceramide | intracellular | 3.2.1.52 | STAUR_5314 | -

Subsystem: Glycosphingolipid biosynthesis - ganglio series